Cardiolipin Biosynthesis CL(20:4(5Z,8Z,11Z,14Z)/18:2(9Z,12Z)/18:2(9Z,11Z)/18:2(9Z,12Z)) (SMP0324920)

Organism: Mus musculus
Category: Metabolite Pathway / Metabolic

Description
Cardiolipin (CL) is an important component of the inner mitochondrial membrane where it constitutes about 20% of the total lipid composition. It is essential for the optimal function of numerous enzymes that are involved in mitochondrial energy metabolism (Wikipedia). Cardiolipin biosynthesis occurs mainly in the mitochondria, but there also exists an alternative synthesis route for CDP-diacylglycerol that takes place in the endoplasmic reticulum. This second route may supplement this pathway. All membrane-localized enzymes are coloured dark green in the image. First, dihydroxyacetone phosphate (or glycerone phosphate) from glycolysis is used by the cytosolic enzyme glycerol-3-phosphate dehydrogenase [NAD(+)] to synthesize sn-glycerol 3-phosphate. Second, the mitochondrial outer membrane enzyme glycerol-3-phosphate acyltransferase esterifies an acyl-group to the sn-1 position of sn-glycerol 3-phosphate to form 1-acyl-sn-glycerol 3-phosphate (lysophosphatidic acid or LPA). Third, the enzyme 1-acyl-sn-glycerol-3-phosphate acyltransferase converts LPA into phosphatidic acid (PA or 1,2-diacyl-sn-glycerol 3-phosphate) by esterifying an acyl-group to the sn-2 position of the glycerol backbone. PA is then transferred to the inner mitochondrial membrane to continue cardiolipin synthesis. Fourth, magnesium-dependent phosphatidate cytidylyltransferase catalyzes the conversion of PA into CDP-diacylglycerol. Fifth, CDP-diacylglycerol--glycerol-3-phosphate 3-phosphatidyltransferase synthesizes phosphatidylglycerophosphate (PGP). Sixth, phosphatidylglycerophosphatase and protein-tyrosine phosphatase dephosphorylates PGP to form phosphatidylglycerol (PG). Last, cardiolipin synthase catalyzes the synthesis of cardiolipin by transferring a phosphatidyl group from a second CDP-diacylglycerol to PG. It requires a divalent metal cation cofactor.

References
PMID 3027100, PMID 3755721, PMID 3015943, PMID 1721057, PMID 16682971, PMID 16141072